Organism: Saccharomyces cerevisiae
Category: Metabolic

Description
The biosynthesis of cardiolipin (CL) begins in the endoplasmic reticulum. Glycerone phosphate interacts with an NADPH resulting in the release of NADP and glycerol 3-phosphate. Glycerol 3-phosphate reacts with glycerol-3-phosphate O-acyltransferase resulting in the release of 1-acyl-sn-glycerol 3-phosphate (lysophosphatidic acid or LysoPA). The resulting compound reacts with an acyl-CoA via lysophosphatidate acyltransferase, resulting in the release of a phosphatidic acid (PA or 1,2-diacyl-sn-glycerol 3-phosphate). Phosphatidic acid is transported to the mitochondrial outer membrane. Once in, it gets transported into the mitochondrial inner membrane. The phosphatidic acid reacts with cytidine triphosphate through a phosphatidate cytidyltransferase resulting in the release of a CDP-diacylglycerol (CDP-DG). The resulting compound reacts with a glycerol 3-phosphate through a CDP-diacylglycerol-glycerol-3-phosphate 3-phosphatidyltransferase resulting in the release of cytidine monophosphate and phosphatidylglycerophosphate (PGP). PGP reacts with phosphatidylglycerophosphatase GEP4 resulting in the release of phosphatidylglycerol (PG). PG reacts with a CDP-DG through a cardiolipin synthase resulting in the release of CL and cytidine monophosphate. Cardiolipin remodelling begins with the removal of an acyl chain to form 1-monolysocardiolipin (1-MLCL) via the lipase Cld1p. This is followed by the enzyme Taz1p transferring an acyl chain from a phospholipid (e.g. phosphatidylcholine) to reform cardiolipin.

Steps
1. Hydrogen Ion + Glycerone phosphate + NADPH => NADP + Glycerol 3-phosphate
2. (2E)-Hexadecenoyl-CoA + Glycerol 3-phosphate => Coenzyme A + 1-palmitoylglycerol 3-phosphate; catalysed by Glycerol-3-phosphate O-acyltransferase (GPT2, SCT1)
3. Palmityl-CoA + 1-palmitoylglycerol 3-phosphate => Coenzyme A + PA(14:1(9Z)/15:0); catalysed by oleoyl-CoA: lysophosphatidate acyltransferase (LOA1, ALE1, TGL4, SLC1, TGL5)
4. Transport: PA(14:1(9Z)/15:0) [Endoplasmic Reticulum] => PA(14:1(9Z)/15:0) [Mitochondrial Outer Membrane]; transporter: ERMES COMPLEX (MMM1, MDM12, MDM10, MDM34)
5. Transport: PA(14:1(9Z)/15:0) [Mitochondrial Outer Membrane] => PA(14:1(9Z)/15:0) [Inner Membrane]; transporter: Ups1/Mdm35p heterodimer (UPS1, MDM35)
6. Cytidine triphosphate + Hydrogen Ion + PA(14:1(9Z)/15:0) => CDP-DG(14:1(9Z)/15:0) + Pyrophosphate; catalysed by Phosphatidate cytidylyltransferase (CDS1, TAM41); EC 2.7.7.41
7. CDP-DG(14:1(9Z)/15:0) + Glycerol 3-phosphate => Cytidine monophosphate + PGP(16:0/16:0) + Hydrogen Ion; catalysed by CDP-diacylglycerol--glycerol-3-phosphate 3-phosphatidyltransferase (PGS1); EC 2.7.8.5
8. Water + PGP(16:0/16:0) => PG(16:0/16:0) + Phosphate; catalysed by Phosphatidylglycerophosphatase GEP4, mitochondrial (GEP4); EC 3.1.3.27
9. CDP-DG(16:1(11Z)/27:1(11Z)) + PG(16:0/16:0) => Cytidine monophosphate + Hydrogen Ion + CL(14:1(9Z)/15:0/16:1(11Z)/27:1(11Z)); catalysed by Cardiolipin synthase (CMP-forming) (CRD1); EC 2.7.8.41
10. CL(14:1(9Z)/15:0/16:1(11Z)/27:1(11Z)) => CL(14:1(9Z)/15:0/16:1(11Z)/27:1(11Z)) (the change is not specified)
11. CL(14:1(9Z)/15:0/16:1(11Z)/27:1(11Z)) => 1-MLCL(0:0/16:0/16:0/16:0); catalysed by lipase Cldp1 (CENPK1137D_3078)
12. 1-MLCL(0:0/16:0/16:0/16:0) => 2-MLCL(16:0/16:0/16:0/0:0)
13. 2-MLCL(16:0/16:0/16:0/0:0) => 2-MLCL(16:0/16:0/16:0/0:0) (the change is not specified)
14. 2-MLCL(16:0/16:0/16:0/0:0) => CL(14:1(9Z)/15:0/16:1(11Z)/27:1(11Z)); catalysed by transacylase Taz1p (CENPK1137D_1833)

Proteins
Glycerol-3-phosphate O-acyltransferase 2 (GPT2, P36148); Glycerol-3-phosphate O-acyltransferase 1 (SCT1, P32784); acyl-CoA:lyso-phospholipid acyltransferase (ALE1, Q08548); Probable 1-acyl-sn-glycerol-3-phosphate acyltransferase (SLC1, P33333); Lipase 4 (TGL4, P36165); Lysophosphatidic acid:oleoyl-CoA acyltransferase 1 (LOA1, Q06508); Lipase 5 (TGL5, Q12043); CDP-diacylglycerol--glycerol-3-phosphate 3-phosphatidyltransferase (PGS1, P25578); Phosphatidate cytidylyltransferase, mitochondrial (TAM41, P53230); Phosphatidylglycerophosphatase GEP4, mitochondrial (GEP4, P38812); Protein UPS1, mitochondrial (UPS1, Q05776); Mitochondrial distribution and morphology protein 34 (MDM34, P53083); Phosphatidate cytidylyltransferase (CDS1, P38221); Mitochondrial distribution and morphology protein 35 (MDM35, O60200); Maintenance of mitochondrial morphology protein 1 (MMM1, P41800); Mitochondrial distribution and morphology protein 10 (MDM10, P18409); Mitochondrial distribution and morphology protein 12 (MDM12, Q92328); Cardiolipin synthase (CMP-forming) (CRD1, Q07560); lipase Cldp1 (CENPK1137D_3078, N1P9W4); transacylase Taz1p (CENPK1137D_1833, N1NWI7)

Metabolites
(2E)-Hexadecenoyl-CoA; 1-MLCL(0:0/16:0/16:0/16:0); 1-palmitoylglycerol 3-phosphate; 2-MLCL(16:0/16:0/16:0/0:0); CDP-DG(14:1(9Z)/15:0); CDP-DG(16:1(11Z)/27:1(11Z)); CL(14:1(9Z)/15:0/16:1(11Z)/27:1(11Z)); Coenzyme A; Cytidine monophosphate; Cytidine triphosphate; Glycerol 3-phosphate; Glycerone phosphate; Hydrogen Ion; NADP; NADPH; PA(14:1(9Z)/15:0); PG(16:0/16:0); PGP(16:0/16:0); Palmityl-CoA; Phosphate; Pyrophosphate; Water

Pathway: Cardiolipin Biosynthesis CL(14:1(9Z)/15:0/16:1(11Z)/27:1(11Z)) (SMP0009924, PW010782)